Pathway: Polyketide sugar unit biosynthesis - Klebsiella pneumoniae 32192
KEGG pathway kpne00523
Organism: Klebsiella pneumoniae 32192 (Prokaryotes > Bacteria > Enterobacteria > Klebsiella)
Genes are placed on KEGG's reference pathway by orthology. The organism may not use every step.
Class: Metabolism > Metabolism of terpenoids and polyketides

## dTDP-L-Rha biosynthesis, Glc-1P => dTDP-L-Rha (module M00793, partly present)
1. D-Glucose 1-phosphate => dTDP-glucose. dTTP + D-Glucose 1-phosphate <=> Diphosphate + dTDP-glucose (R02328, EC 2.7.7.24). Catalysed by glucose-1-phosphate thymidylyltransferase: KU54_025895.
2. dTDP-glucose => dTDP-4-oxo-6-deoxy-D-glucose. dTDP-glucose <=> dTDP-4-oxo-6-deoxy-D-glucose + H2O (R06513, EC 4.2.1.46). Catalysed by dTDP-glucose 4,6-dehydratase: KU54_025890.
3. dTDP-4-oxo-6-deoxy-D-glucose => dTDP-4-dehydro-beta-L-rhamnose. Reaction R06514. No gene is listed for this step.
4. dTDP-4-dehydro-beta-L-rhamnose => dTDP-L-rhamnose. Reaction R02777. No gene is listed for this step.
